Pathway: Carbon metabolism - Candidatus Chlamydia sanziniae
KEGG pathway csaz01200
Organism: Candidatus Chlamydia sanziniae (Prokaryotes > Bacteria > Chlamydiota > Chlamydia)
Genes are placed on KEGG's reference pathway by orthology. The organism may not use every step.
Class: Pathway map

Carbon metabolism is the most basic aspect of life. This map presents an overall view of central carbon metabolism, where the number of carbons is shown for each compound denoted by a circle, excluding a cofactor (CoA, CoM, THF, or THMPT) that is replaced by an asterisk. The map contains carbon utilization pathways of glycolysis (map00010), pentose phosphate pathway (map00030), and citrate cycle (map00020), and six known carbon fixation pathways (map00710 and map00720) as well as some pathways of methane metabolism (map00680). The six carbon fixation pathways are: (1) reductive pentose phosphate cycle (Calvin cycle) in plants and cyanobacteria that perform oxygenic photosynthesis, (2) reductive citrate cycle in photosynthetic green sulfur bacteria and some chemolithoautotrophs, (3) 3-hydroxypropionate bi-cycle in photosynthetic green nonsulfur bacteria, two variants of 4-hydroxybutyrate pathways in Crenarchaeota called (4) hydroxypropionate-hydroxybutyrate cycle and (5) dicarboxylate-hydroxybutyrate cycle, and (6) reductive acetyl-CoA pathway in methanogenic bacteria.

## Pentose phosphate pathway (Pentose phosphate cycle) (module M00004, complete in this genome)
1. beta-D-Glucose 6-phosphate => D-Glucono-1,5-lactone 6-phosphate. beta-D-Glucose 6-phosphate + NADP+ <=> D-Glucono-1,5-lactone 6-phosphate + NADPH + H+ (R02736, EC 1.1.1.363, 1.1.1.49). Catalysed by glucose-6-phosphate 1-dehydrogenase: Cs308_0821. Alternatively: beta-D-Glucose 6-phosphate + NAD+ <=> D-Glucono-1,5-lactone 6-phosphate + NADH + H+ (R10907, EC 1.1.1.363). Catalysed by glucose-6-phosphate 1-dehydrogenase: Cs308_0821.
2. D-Glucono-1,5-lactone 6-phosphate => 6-Phospho-D-gluconate. D-Glucono-1,5-lactone 6-phosphate + H2O <=> 6-Phospho-D-gluconate (R02035, EC 3.1.1.31). Catalysed by 6-phosphogluconolactonase: Cs308_0822.
3. 6-Phospho-D-gluconate => D-Ribulose 5-phosphate. 6-Phospho-D-gluconate + NADP+ <=> D-Ribulose 5-phosphate + CO2 + NADPH + H+ (R01528, EC 1.1.1.44). Catalysed by 6-phosphogluconate dehydrogenase: Cs308_0929. Alternatively: 6-Phospho-D-gluconate + NAD+ <=> D-Ribulose 5-phosphate + CO2 + NADH + H+ (R10221, EC 1.1.1.343). Catalysed by 6-phosphogluconate dehydrogenase: Cs308_0929.
4. D-Ribulose 5-phosphate <=> D-Xylulose 5-phosphate (R01529, EC 5.1.3.1). Catalysed by ribulose-phosphate 3-epimerase: Cs308_0797.
5. From the product of step 3: D-Ribulose 5-phosphate <=> D-Ribose 5-phosphate. D-Ribose 5-phosphate <=> D-Ribulose 5-phosphate (R01056, EC 5.3.1.6). Catalysed by ribose 5-phosphate isomerase A: Cs308_0747.
6. D-Ribose 5-phosphate + D-Xylulose 5-phosphate <=> Sedoheptulose 7-phosphate + D-Glyceraldehyde 3-phosphate. Sedoheptulose 7-phosphate + D-Glyceraldehyde 3-phosphate <=> D-Ribose 5-phosphate + D-Xylulose 5-phosphate (R01641, EC 2.2.1.1). Catalysed by transketolase: Cs308_0521.
7. Sedoheptulose 7-phosphate + D-Glyceraldehyde 3-phosphate <=> D-Erythrose 4-phosphate + D-Fructose 6-phosphate (R08575, EC 2.2.1.2). Catalysed by transaldolase: Cs308_0696.
8. D-Erythrose 4-phosphate + D-Xylulose 5-phosphate <=> D-Fructose 6-phosphate + D-Glyceraldehyde 3-phosphate. D-Fructose 6-phosphate + D-Glyceraldehyde 3-phosphate <=> D-Erythrose 4-phosphate + D-Xylulose 5-phosphate (R01067, EC 2.2.1.1). Catalysed by transketolase: Cs308_0521.
9. D-Fructose 6-phosphate <=> alpha-D-Glucose 6-phosphate. alpha-D-Glucose 6-phosphate <=> D-Fructose 6-phosphate (R13199, EC 5.3.1.9). Catalysed by glucose-6-phosphate isomerase: Cs308_0648.
10. alpha-D-Glucose 6-phosphate <=> beta-D-Glucose 6-phosphate (R02739, EC 5.3.1.9). Catalysed by glucose-6-phosphate isomerase: Cs308_0648.

## Glycolysis, core module involving three-carbon compounds (module M00002, complete in this genome)
1. Glycerone phosphate <=> D-Glyceraldehyde 3-phosphate. D-Glyceraldehyde 3-phosphate <=> Glycerone phosphate (R01015, EC 5.3.1.1). Catalysed by triosephosphate isomerase (TIM): Cs308_0038.
2. D-Glyceraldehyde 3-phosphate <=> 3-Phospho-D-glyceroyl phosphate. D-Glyceraldehyde 3-phosphate + Orthophosphate + NAD+ <=> 3-Phospho-D-glyceroyl phosphate + NADH + H+ (R01061, EC 1.2.1.12). Catalysed by glyceraldehyde 3-phosphate dehydrogenase (phosphorylating): Cs308_0254.
3. 3-Phospho-D-glyceroyl phosphate <=> 3-Phospho-D-glycerate. ATP + 3-Phospho-D-glycerate <=> ADP + 3-Phospho-D-glyceroyl phosphate (R01512, EC 2.7.2.3). Catalysed by phosphoglycerate kinase: Cs308_0313.
4. 3-Phospho-D-glycerate <=> 2-Phospho-D-glycerate. 2-Phospho-D-glycerate <=> 3-Phospho-D-glycerate (R01518, EC 5.4.2.11). Catalysed by 2,3-bisphosphoglycerate-dependent phosphoglycerate mutase: Cs308_0487.
5. 2-Phospho-D-glycerate <=> Phosphoenolpyruvate. 2-Phospho-D-glycerate <=> Phosphoenolpyruvate + H2O (R00658, EC 4.2.1.11). Catalysed by enolase 1/2/3: Cs308_0429.
6. Phosphoenolpyruvate => Pyruvate. ATP + Pyruvate <=> ADP + Phosphoenolpyruvate (R00200, EC 2.7.1.40). Catalysed by pyruvate kinase: Cs308_0712.

## Citrate cycle, second carbon oxidation, 2-oxoglutarate => oxaloacetate (module M00011, complete in this genome)
1. 2-Oxoglutarate + Enzyme N6-(lipoyl)lysine => [Dihydrolipoyllysine-residue succinyltransferase] S-succinyldihydrolipoyllysine. 2-Oxoglutarate + Thiamin diphosphate <=> 3-Carboxy-1-hydroxypropyl-ThPP + CO2 (R00621, EC 1.2.4.2). Catalysed by 2-oxoglutarate dehydrogenase E1 component: Cs308_0942. Then: 3-Carboxy-1-hydroxypropyl-ThPP + Enzyme N6-(lipoyl)lysine <=> [Dihydrolipoyllysine-residue succinyltransferase] S-succinyldihydrolipoyllysine + Thiamin diphosphate (R03316, EC 1.2.4.2). Catalysed by 2-oxoglutarate dehydrogenase E1 component: Cs308_0942. Alternatively: 2-Oxoglutarate + Enzyme N6-(lipoyl)lysine <=> [Dihydrolipoyllysine-residue succinyltransferase] S-succinyldihydrolipoyllysine + CO2 (R01700, EC 1.2.4.2). Catalysed by 2-oxoglutarate dehydrogenase E1 component: Cs308_0942.
2. [Dihydrolipoyllysine-residue succinyltransferase] S-succinyldihydrolipoyllysine => Succinyl-CoA + Enzyme N6-(dihydrolipoyl)lysine. Succinyl-CoA + Enzyme N6-(dihydrolipoyl)lysine <=> CoA + [Dihydrolipoyllysine-residue succinyltransferase] S-succinyldihydrolipoyllysine (R02570, EC 2.3.1.61). Catalysed by 2-oxoglutarate dehydrogenase E2 component (dihydrolipoamide succinyltransferase): Cs308_0151.
3. Enzyme N6-(dihydrolipoyl)lysine => Enzyme N6-(lipoyl)lysine. Enzyme N6-(dihydrolipoyl)lysine + NAD+ <=> Enzyme N6-(lipoyl)lysine + NADH + H+ (R07618, EC 1.8.1.4). Catalysed by dihydrolipoyl dehydrogenase: Cs308_0459.
4. Succinyl-CoA <=> Succinate. ATP + Succinate + CoA <=> ADP + Orthophosphate + Succinyl-CoA (R00405, EC 6.2.1.5). Catalysed by succinyl-CoA synthetase alpha subunit: Cs308_0597; succinyl-CoA synthetase beta subunit: Cs308_0596.
5. Succinate <=> Fumarate. Quinone + Succinate <=> Hydroquinone + Fumarate (R02164, EC 1.3.5.1). Catalysed by succinate dehydrogenase flavoprotein subunit: Cs308_0419; succinate dehydrogenase iron-sulfur subunit: Cs308_0420; succinate dehydrogenase cytochrome b subunit: Cs308_0418.
6. Fumarate <=> (S)-Malate. (S)-Malate <=> Fumarate + H2O (R01082, EC 4.2.1.2). Catalysed by fumarate hydratase, class II: Cs308_0635.
7. (S)-Malate <=> Oxaloacetate. (S)-Malate + NAD+ <=> Oxaloacetate + NADH + H+ (R00342, EC 1.1.1.37). Catalysed by malate dehydrogenase: Cs308_0650.

## Reductive pentose phosphate cycle (Calvin cycle) (module M00165, partly present)
1. CO2 + D-Ribulose 1,5-bisphosphate => 3-Phospho-D-glycerate. Reaction R00024. No gene is listed for this step.
2. 3-Phospho-D-glycerate <=> 3-Phospho-D-glyceroyl phosphate. Reaction R01512 (Cs308_0313), as in step 3 of module M00002.
3. 3-Phospho-D-glyceroyl phosphate <=> D-Glyceraldehyde 3-phosphate. Reaction R01061 (Cs308_0254), as in step 2 of module M00002.
4. D-Glyceraldehyde 3-phosphate <=> Glycerone phosphate. Reaction R01015 (Cs308_0038), as in step 1 of module M00002.
5. D-Glyceraldehyde 3-phosphate + Glycerone phosphate <=> D-Fructose 1,6-bisphosphate. D-Fructose 1,6-bisphosphate <=> Glycerone phosphate + D-Glyceraldehyde 3-phosphate (R01068, EC 4.1.2.13). Catalysed by fructose-bisphosphate aldolase, class I: Cs308_0856.
6. D-Fructose 1,6-bisphosphate => D-Fructose 6-phosphate. Reaction R00762. No gene is listed for this step.
7. D-Fructose 6-phosphate + D-Glyceraldehyde 3-phosphate <=> D-Erythrose 4-phosphate + D-Xylulose 5-phosphate. Reaction R01067 (Cs308_0521), as in step 8 of module M00004.
8. D-Erythrose 4-phosphate + Glycerone phosphate => Sedoheptulose 1,7-bisphosphate. Sedoheptulose 1,7-bisphosphate <=> Glycerone phosphate + D-Erythrose 4-phosphate (R01829, EC 4.1.2.13). Catalysed by fructose-bisphosphate aldolase, class I: Cs308_0856.
9. From the product of step 7: D-Erythrose 4-phosphate + D-Fructose 6-phosphate <=> Sedoheptulose 7-phosphate + D-Glyceraldehyde 3-phosphate. Reaction R08575 (Cs308_0696), as in step 7 of module M00004.
10. From the product of step 8: Sedoheptulose 1,7-bisphosphate => Sedoheptulose 7-phosphate. Reaction R01845. No gene is listed for this step.
11. Sedoheptulose 7-phosphate + D-Glyceraldehyde 3-phosphate <=> D-Ribose 5-phosphate + D-Xylulose 5-phosphate. Reaction R01641 (Cs308_0521), as in step 6 of module M00004.
12. D-Ribose 5-phosphate <=> D-Ribulose 5-phosphate. Reaction R01056 (Cs308_0747), as in step 5 of module M00004.
13. From the product of step 11: D-Xylulose 5-phosphate <=> D-Ribulose 5-phosphate. Reaction R01529 (Cs308_0797), as in step 4 of module M00004.
14. D-Ribulose 5-phosphate => D-Ribulose 1,5-bisphosphate. Reaction R01523. No gene is listed for this step.

## Further reactions
Acetyl-CoA => Malonyl-CoA. ATP + Acetyl-CoA + HCO3- <=> ADP + Orthophosphate + Malonyl-CoA (R00742, EC 6.4.1.2). Catalysed by acetyl-CoA carboxylase, biotin carboxylase subunit: Cs308_0800; acetyl-CoA carboxylase carboxyl transferase subunit beta: Cs308_0005; acetyl-CoA carboxylase biotin carboxyl carrier protein: Cs308_0799.
D-Fructose 6-phosphate => D-Fructose 1,6-bisphosphate. ATP + D-Fructose 6-phosphate <=> ADP + D-Fructose 1,6-bisphosphate (R00756, EC 2.7.1.11). Catalysed by 6-phosphofructokinase 1: Cs308_0776.
Glycine => L-Serine. 5,10-Methylenetetrahydrofolate + Glycine + H2O <=> Tetrahydrofolate + L-Serine (R00945, EC 2.1.2.1). Catalysed by glycine hydroxymethyltransferase: Cs308_0145.
Glycine => Ammonia. Glycine + Tetrahydrofolate + NAD+ <=> 5,10-Methylenetetrahydrofolate + Ammonia + CO2 + NADH + H+ (R01221, EC 1.4.1.27). Catalysed by dihydrolipoyl dehydrogenase: Cs308_0459; glycine cleavage system H protein: Cs308_0996.
10-Formyltetrahydrofolate => 5,10-Methenyltetrahydrofolate. 5,10-Methenyltetrahydrofolate + H2O <=> 10-Formyltetrahydrofolate + H+ (R01655, EC 3.5.4.9). Catalysed by methylenetetrahydrofolate dehydrogenase (NADP+) / methenyltetrahydrofolate cyclohydrolase: Cs308_0910.
5,10-Methenyltetrahydrofolate => 5,10-Methylenetetrahydrofolate. 5,10-Methylenetetrahydrofolate + NADP+ <=> 5,10-Methenyltetrahydrofolate + NADPH (R01220, EC 1.5.1.5). Catalysed by methylenetetrahydrofolate dehydrogenase (NADP+) / methenyltetrahydrofolate cyclohydrolase: Cs308_0910.
Dihydrolipoylprotein => Lipoylprotein. Dihydrolipoylprotein + NAD+ <=> Lipoylprotein + NADH + H+ (R03815, EC 1.8.1.4). Catalysed by dihydrolipoyl dehydrogenase: Cs308_0459.
Pyruvate => Acetyl-CoA. Pyruvate + CoA + NAD+ <=> Acetyl-CoA + CO2 + NADH + H+ (R00209, EC 1.2.1.104). Catalysed by pyruvate dehydrogenase E1 component subunit alpha: Cs308_0877; pyruvate dehydrogenase E1 component subunit beta: Cs308_0878; dihydrolipoyl dehydrogenase: Cs308_0459; pyruvate dehydrogenase E2 component (dihydrolipoyllysine-residue acetyltransferase): Cs308_0879.
2-Oxoglutarate => Succinyl-CoA. 2-Oxoglutarate + CoA + NAD+ <=> Succinyl-CoA + CO2 + NADH + H+ (R08549, EC 1.2.1.105). Catalysed by 2-oxoglutarate dehydrogenase E1 component: Cs308_0942; dihydrolipoyl dehydrogenase: Cs308_0459; 2-oxoglutarate dehydrogenase E2 component (dihydrolipoamide succinyltransferase): Cs308_0151.
alpha-D-Glucose 6-phosphate <=> beta-D-Fructose 6-phosphate (R02740, EC 5.3.1.9). Catalysed by glucose-6-phosphate isomerase: Cs308_0648.

## Modules complete in this genome
Citrate cycle, second carbon oxidation, 2-oxoglutarate => oxaloacetate (M00011)
Glycolysis, core module involving three-carbon compounds (M00002)
Pentose phosphate pathway (Pentose phosphate cycle) (M00004)
Pentose phosphate pathway, oxidative phase, glucose-6P => ribulose-5P (M00006)
Pentose phosphate pathway, non-oxidative phase, fructose-6P => ribose-5P (M00007)
Pyruvate oxidation, pyruvate => acetyl-CoA (M00307)
